Phenylethylamine Metabolism (SMP0470244)

Organism: Salmonella enterica subsp. enterica serovar Gallinarum str. 287/91
Category: Metabolite Pathway / Metabolic
Propagated by homology from SMP0002041

Summary:
The process of phenylethylamine metabolism starts with 2-phenylethylamine interacting with an oxygen molecule and a water molecule in the periplasmic space through a phenylethylamine oxidase. This reaction results in the release of a hydrogen peroxide, ammonium and phenylacetaldehyde. Phenylacetaldehyde is introduced into the cytosol and degraded into phenylacetate by reaction with a phenylacetaldehyde dehydrogenase. This reaction involves phenylacetaldehyde interacting with NAD, and a water molecule and then resulting in the release of NADH, and 2 hydrogen ion. Phenylacetate is then degraded. The first step involves phenylacetate interacting with an coenzyme A and an ATP driven phenylacetate-CoA ligase resulting in the release of a AMP, a diphosphate and a phenylacetyl-CoA. This resulting compound the interacts with a hydrogen ion, NADPH, and oxygen molecule through a ring 1,2-phenylacetyl-CoA epoxidase protein complex resulting in the release of a water molecule, an NADP and a 2-(1,2-epoxy-1,2-dihydrophenyl)acetyl-CoA. This compound is then metabolized by a ring 1,2 epoxyphenylacetyl-CoA isomerase resulting in a 2-oxepin-2(3H)-ylideneacetyl-CoA. This compound is then hydrolated through a oxepin-CoA hydrolase resulting in a 3-oxo-5,6-didehydrosuberyl-CoA semialdehyde. This commpound then interacts with a water molecule and NADP driven 3-oxo-5,6-dehydrosuberyl-CoA semialadehyde dehydrogenase resulting in 2 hydrogen ions, a NADPH and a 3-oxo-5,6-didehydrosuberyl-CoA. The resulting compound interacts with a coenzyme A and a 3-oxo-5,6 dehydrosuberyl-CoA thiolase resulting in an acetyl-CoA and a 2,3-didehydroadipyl-CoA. This resulting compound is the hydrated by a 2,3-dehydroadipyl-CoA hydratas resulting in a 3-hydroxyadipyl-CoA whuch is dehydrogenated through an NAD driven 3-hydroxyadipyl-CoA dehydrogenase resulting in a NADH, a hydrogen ion and a 3-oxoadipyl-CoA. The latter compound then interacts with conezyme A through a beta-ketoadipyl-CoA thiolase resulting in an acetyl-CoA and a succinyl-CoA. The succinyl-CoA is then integrated into the TCA cycle.